AGORA2 Staphylococcus aureus M1061: Unassigned
Organism: Staphylococcus aureus M1061
5 reactions and 4 genes.

1. Propanoate:CoA ligase (AMP-forming) irreversible
   ATP + H+ + Propionate → Propinol adenylate + Diphosphate  (cytosol)
   Genes: WUW_RS15640

2. Propinol Adenylate:Coa Ligase (AMP-Forming) Ec:6.2.1.17 Ec:6.2.1.1
   Propinol adenylate + CoA ⇌ AMP + H+ + Propanoyl-CoA  (cytosol)
   Genes: WUW_RS15640

3. ATP:(R)-Glycerate 3-Phosphotransferase Ec:2.7.1.31
   ATP + D-glycerate → 3-Phospho-D-glycerate + ADP + H+  (cytosol)
   Genes: WUW_RS05395 or WUW_RS10565

4. Isocitrate:NADP+ Oxidoreductase (Decarboxylating) Ec:1.1.1.42
   Isocitrate + NADP+ ⇌ oxalatosuccinate(3-) + H+ + NADPH  (cytosol)
   Genes: WUW_RS15450

5. Oxalosuccinate:NADP+ Oxidoreductase (Decarboxylating) Ec:1.1.1.42
   oxalatosuccinate(3-) + H+ → 2-Oxoglutarate + CO2  (cytosol)
   Genes: WUW_RS15450